A KEGG organism pathway
Organism: Vreelandella aquamarina SCSIO 43005 (Prokaryotes > Bacteria > other Gammaproteobacteria > Vreelandella)
Genes are placed on KEGG's reference pathway by orthology. The organism may not use every step.

Reaction sequence 1
Step 1: Phosphoenolpyruvate + D-Erythrose 4-phosphate => 2-Dehydro-3-deoxy-D-arabino-heptonate 7-phosphate. Phosphoenolpyruvate + D-Erythrose 4-phosphate + H2O <=> 2-Dehydro-3-deoxy-D-arabino-heptonate 7-phosphate + Orthophosphate (R01826, EC 2.5.1.54). Catalysed by 3-deoxy-7-phosphoheptulonate synthase: CTT34_02910, CTT34_11045.
Step 2: 2-Dehydro-3-deoxy-D-arabino-heptonate 7-phosphate => 3-Dehydroquinate. 2-Dehydro-3-deoxy-D-arabino-heptonate 7-phosphate <=> 3-Dehydroquinate + Orthophosphate (R03083, EC 4.2.3.4). Catalysed by 3-dehydroquinate synthase: CTT34_03735.
Step 3: 3-Dehydroquinate <=> 3-Dehydroshikimate. 3-Dehydroquinate <=> 3-Dehydroshikimate + H2O (R03084, EC 4.2.1.10). Catalysed by 3-dehydroquinate dehydratase II: aroQ (CTT34_17705).
Step 4: 3-Dehydroshikimate <=> Shikimate. Shikimate + NADP+ <=> 3-Dehydroshikimate + NADPH + H+ (R02413, EC 1.1.1.25). Catalysed by shikimate dehydrogenase: CTT34_03370.
Step 5: Shikimate => Shikimate 3-phosphate. ATP + Shikimate <=> ADP + Shikimate 3-phosphate (R02412, EC 2.7.1.71). Catalysed by shikimate kinase: CTT34_03730.
Step 6: Shikimate 3-phosphate <=> 5-O-(1-Carboxyvinyl)-3-phosphoshikimate. Phosphoenolpyruvate + Shikimate 3-phosphate <=> Orthophosphate + 5-O-(1-Carboxyvinyl)-3-phosphoshikimate (R03460, EC 2.5.1.19). Catalysed by cyclohexadieny/prephenate dehydrogenase / 3-phosphoshikimate 1-carboxyvinyltransferase: CTT34_09810.
Step 7: 5-O-(1-Carboxyvinyl)-3-phosphoshikimate => Chorismate. 5-O-(1-Carboxyvinyl)-3-phosphoshikimate <=> Chorismate + Orthophosphate (R01714, EC 4.2.3.5). Catalysed by chorismate synthase: CTT34_06090.

Reaction sequence 2
Step 1: Chorismate => Anthranilate. Chorismate + Ammonia <=> Anthranilate + Pyruvate + H2O (R00985, EC 4.1.3.27). Catalysed by anthranilate synthase component I: CTT34_10930; anthranilate synthase component II: CTT34_06400, CTT34_10935. Alternatively: Chorismate + L-Glutamine <=> Anthranilate + Pyruvate + L-Glutamate (R00986, EC 4.1.3.27). Catalysed by anthranilate synthase component I: CTT34_10930; anthranilate synthase component II: CTT34_06400, CTT34_10935.
Step 2: Anthranilate <=> N-(5-Phospho-D-ribosyl)anthranilate. N-(5-Phospho-D-ribosyl)anthranilate + Diphosphate <=> Anthranilate + 5-Phospho-alpha-D-ribose 1-diphosphate (R01073, EC 2.4.2.18). Catalysed by anthranilate phosphoribosyltransferase: trpD (CTT34_06405).
Step 3: N-(5-Phospho-D-ribosyl)anthranilate <=> 1-(2-Carboxyphenylamino)-1-deoxy-D-ribulose 5-phosphate (R03509, EC 5.3.1.24). Catalysed by phosphoribosylanthranilate isomerase: CTT34_07945.
Step 4: 1-(2-Carboxyphenylamino)-1-deoxy-D-ribulose 5-phosphate <=> Indoleglycerol phosphate. 1-(2-Carboxyphenylamino)-1-deoxy-D-ribulose 5-phosphate <=> Indoleglycerol phosphate + CO2 + H2O (R03508, EC 4.1.1.48). Catalysed by indole-3-glycerol phosphate synthase: CTT34_06410.
Step 5: Indoleglycerol phosphate <=> L-Tryptophan. L-Serine + Indoleglycerol phosphate <=> L-Tryptophan + D-Glyceraldehyde 3-phosphate + H2O (R02722, EC 4.2.1.20). Catalysed by tryptophan synthase alpha chain: CTT34_07955, CTT34_13125; tryptophan synthase beta chain: trpB (CTT34_07950), trpB (CTT34_13130).

Reaction sequence 3 (genes listed for only part of it)
Step 1: Chorismate <=> Prephenate (R01715, EC 5.4.99.5). Catalysed by chorismate mutase / prephenate dehydratase: CTT34_09815.
Step 2: Prephenate => L-Arogenate. Reaction R01731. No gene is listed for this step.
Step 3: L-Arogenate => L-Tyrosine. L-Arogenate + NAD+ <=> L-Tyrosine + CO2 + NADH + H+ (R00732, EC 1.3.1.43). Catalysed by cyclohexadieny/prephenate dehydrogenase / 3-phosphoshikimate 1-carboxyvinyltransferase: CTT34_09810.

Further reactions
  Prephenate => Phenylpyruvate. Prephenate <=> Phenylpyruvate + H2O + CO2 (R01373, EC 4.2.1.51). Catalysed by chorismate mutase / prephenate dehydratase: CTT34_09815.
  Phenylpyruvate <=> L-Phenylalanine. L-Phenylalanine + 2-Oxoglutarate <=> Phenylpyruvate + L-Glutamate (R00694, EC 2.6.1.1, 2.6.1.9). Catalysed by aspartate aminotransferase: CTT34_08015; histidinol-phosphate aminotransferase: CTT34_03510, CTT34_15530.
  Prephenate <=> 3-(4-Hydroxyphenyl)pyruvate. Prephenate + NAD+ <=> 3-(4-Hydroxyphenyl)pyruvate + CO2 + NADH + H+ (R01728, EC 1.3.1.12). Catalysed by cyclohexadieny/prephenate dehydrogenase / 3-phosphoshikimate 1-carboxyvinyltransferase: CTT34_09810.
  3-(4-Hydroxyphenyl)pyruvate <=> L-Tyrosine. L-Tyrosine + 2-Oxoglutarate <=> 3-(4-Hydroxyphenyl)pyruvate + L-Glutamate (R00734, EC 2.6.1.1, 2.6.1.9). Catalysed by aspartate aminotransferase: CTT34_08015; histidinol-phosphate aminotransferase: CTT34_03510, CTT34_15530.
  L-Arogenate => L-Phenylalanine. L-Arogenate <=> L-Phenylalanine + H2O + CO2 (R00691, EC 4.2.1.51). Catalysed by chorismate mutase / prephenate dehydratase: CTT34_09815.
  3-Dehydroshikimate => 3,4-Dihydroxybenzoate. 3-Dehydroshikimate <=> 3,4-Dihydroxybenzoate + H2O (R01627, EC 4.2.1.118). Catalysed by 3-dehydroshikimate dehydratase: CTT34_17690.
  Shikimate <=> 3-Dehydroshikimate. Shikimate + NAD+ <=> 3-Dehydroshikimate + NADH + H+ (R06847, EC 1.1.1.24). Catalysed by quinate/shikimate dehydrogenase (NAD+): CTT34_17695.
  Indoleglycerol phosphate <=> Indole. Indoleglycerol phosphate <=> Indole + D-Glyceraldehyde 3-phosphate (R02340, EC 4.2.1.20). Catalysed by tryptophan synthase alpha chain: CTT34_07955, CTT34_13125; tryptophan synthase beta chain: trpB.
  Indole => L-Tryptophan. L-Serine + Indole <=> L-Tryptophan + H2O (R00674, EC 4.2.1.20). Catalysed by tryptophan synthase alpha chain: CTT34_07955, CTT34_13125; tryptophan synthase beta chain: trpB.
  Quinate <=> 3-Dehydroquinate. Quinate + NAD+ <=> 3-Dehydroquinate + NADH + H+ (R01872, EC 1.1.1.24). Catalysed by quinate/shikimate dehydrogenase (NAD+): CTT34_17695.

Name of this pathway: Phenylalanine, tyrosine and tryptophan biosynthesis - Vreelandella aquamarina SCSIO 43005
KEGG pathway hmd00400
Class: Metabolism > Amino acid metabolism

Modules complete in this genome
  Shikimate pathway, phosphoenolpyruvate + erythrose-4P => chorismate (M00022)
  Tryptophan biosynthesis, chorismate => tryptophan (M00023)
